Glyoxylate and dicarboxylate metabolism in Clostridioides difficile 630
Subsystem of iCdJ794_metdraw (csbl/Jenior_CdifficileGENRE_2021), a genome-scale metabolic model of Clostridioides difficile 630. It holds 10 reactions and 10 genes.
The model file names no subsystems; reactions are grouped by the subsystem or pathway that their identifiers have in BiGG, VMH, KEGG or MetaCyc, so a group may be only a fragment of its pathway.

- (R)-3-Hydroxybutanoyl-CoA <-> H2O + Crotonyl-CoA in the cytosol. (3R)-3-Hydroxybutanoyl-CoA hydro-lyase (EC 4.2.1.55), encoded by 272563.8.peg.1109 or 272563.8.peg.837.
- NAD + Glycerate <-> H+ + Tartronate semialdehyde + NADH in the cytosol. (R)-Glycerate:NAD+ oxidoreductase (EC 1.1.1.60), encoded by 272563.8.peg.2940 or 272563.8.peg.2940.
- Glycerate + NADP <-> H+ + Tartronate semialdehyde + NADPH in the cytosol. (R)-Glycerate:NADP+ oxidoreductase (EC 1.1.1.60), encoded by 272563.8.peg.2940 or 272563.8.peg.2940.
- Tartrate -> H2O + Oxaloacetate in the cytosol. (R,R)-tartrate hydro-lyase (oxaloacetate-forming) (EC 4.2.1.32), encoded by 272563.8.peg.1055 or 272563.8.peg.1054.
- Oxalate + ATP + CoA -> PPi + Oxalyl-CoA + AMP in the cytosol. Oxalate:CoA ligase (AMP-forming) (EC 6.2.1.8), encoded by 272563.8.peg.3596.
- Glycine + Tetrahydrofolate + NAD <-> NADH + NH3 + 5-10-Methylenetetrahydrofolate + CO2 in the cytosol. glycine synthase (EC 1.4.4.2, 1.8.1.4, 2.1.2.10), encoded by 272563.8.peg.240.
- 4-Hydroxy-2-oxoglutarate <-> Pyruvate + Glyoxalate in the cytosol. 4-hydroxy-2-oxoglutarate glyoxylate-lyase (pyruvate-forming) (EC 4.1.3.16, 4.1.3.42), encoded by (272563.8.peg.3799 and 272563.8.peg.3799) or 272563.8.peg.3799.
- H+ + 2 Glyoxalate -> Tartronate semialdehyde + CO2 in the cytosol. glyoxylate carboxy-lyase (dimerizing; tartronate-semialdehyde-forming) (EC 4.1.1.47), encoded by test.
- 2-Phosphoglycolate + H2O -> Glycolate + Phosphate in the cytosol. 2-Phosphoglycolate phosphohydrolase (EC 3.1.3.18), encoded by 272563.8.peg.3777.
- H+ + Hydroxypyruvate <-> Glycolaldehyde + CO2 in the cytosol. hydroxypyruvate carboxy-lyase (glycolaldehyde-forming) (EC 4.1.1.40), encoded by test.

Genes: 272563.8.peg.1109, 272563.8.peg.837, 272563.8.peg.2940, 272563.8.peg.1055, 272563.8.peg.1054, 272563.8.peg.3596, 272563.8.peg.240, 272563.8.peg.3799, 272563.8.peg.3777, test